Cardiolipin Biosynthesis CL(a-13:0/a-13:0/17:0/i-24:0) (SMP0348365)

Organism: Homo sapiens
Category: Metabolite Pathway / Metabolic

Summary:
Cardiolipin (CL) is an important component of the inner mitochondrial membrane where it constitutes about 20% of the total lipid composition. It is essential for the optimal function of numerous enzymes that are involved in mitochondrial energy metabolism (Wikipedia). Cardiolipin biosynthesis occurs mainly in the mitochondria, but there also exists an alternative synthesis route for CDP-diacylglycerol that takes place in the endoplasmic reticulum. This second route may supplement this pathway. All membrane-localized enzymes are coloured dark green in the image. First, dihydroxyacetone phosphate (or glycerone phosphate) from glycolysis is used by the cytosolic enzyme glycerol-3-phosphate dehydrogenase [NAD(+)] to synthesize sn-glycerol 3-phosphate. Second, the mitochondrial outer membrane enzyme glycerol-3-phosphate acyltransferase esterifies an acyl-group to the sn-1 position of sn-glycerol 3-phosphate to form 1-acyl-sn-glycerol 3-phosphate (lysophosphatidic acid or LPA). Third, the enzyme 1-acyl-sn-glycerol-3-phosphate acyltransferase converts LPA into phosphatidic acid (PA or 1,2-diacyl-sn-glycerol 3-phosphate) by esterifying an acyl-group to the sn-2 position of the glycerol backbone. PA is then transferred to the inner mitochondrial membrane to continue cardiolipin synthesis. Fourth, magnesium-dependent phosphatidate cytidylyltransferase catalyzes the conversion of PA into CDP-diacylglycerol. Fifth, CDP-diacylglycerol--glycerol-3-phosphate 3-phosphatidyltransferase synthesizes phosphatidylglycerophosphate (PGP). Sixth, phosphatidylglycerophosphatase and protein-tyrosine phosphatase dephosphorylates PGP to form phosphatidylglycerol (PG). Last, cardiolipin synthase catalyzes the synthesis of cardiolipin by transferring a phosphatidyl group from a second CDP-diacylglycerol to PG. It requires a divalent metal cation cofactor.

Proteins:
Glycerol-3-phosphate dehydrogenase [NAD(+)], cytoplasmic (GPD1, P21695); 1-Acyl-sn-glycerol-3-phosphate acyltransferase epsilon (AGPAT5, Q9NUQ2); Phosphatidate cytidylyltransferase 2 (CDS2, O95674); CDP-diacylglycerol--glycerol-3-phosphate 3-phosphatidyltransferase, mitochondrial (PGS1, Q32NB8); Phosphatidylglycerophosphatase and protein-tyrosine phosphatase 1 (PTPMT1, Q8WUK0); Cardiolipin synthase (CRLS1, Q9UJA2); Glycerol-3-phosphate acyltransferase

Genes in the diagram:
GPAM

Metabolites:
Anteisotridecanoyl-CoA; CDP-DG(a-13:0/a-13:0); Coenzyme A; Cytidine monophosphate; Cytidine triphosphate; Dihydroxyacetone phosphate; Glycerol 3-phosphate; Hydrogen Ion; LysoPA(a-13:0/0:0); NAD; NADH; PA(a-13:0/a-13:0); PG(16:0/16:0); PGP(a-13:0/a-13:0); Phosphate; Pyrophosphate; Water

Reactions among these elements:
1. Dihydroxyacetone phosphate + NADH => Glycerol 3-phosphate + NAD; catalysed by Glycerol-3-phosphate dehydrogenase [NAD(+)], cytoplasmic (GPD1)
2. Anteisotridecanoyl-CoA + Glycerol 3-phosphate => Coenzyme A + LysoPA(a-13:0/0:0); catalysed by Glycerol-3-phosphate acyltransferase (GPAM)
3. LysoPA(a-13:0/0:0) + Anteisotridecanoyl-CoA => PA(a-13:0/a-13:0) + Coenzyme A; catalysed by 1-Acyl-sn-glycerol-3-phosphate acyltransferase epsilon (AGPAT5)
4. Cytidine triphosphate + PA(a-13:0/a-13:0) => Pyrophosphate + CDP-DG(a-13:0/a-13:0); catalysed by Phosphatidate cytidylyltransferase 2 (CDS2)
5. CDP-DG(a-13:0/a-13:0) + Glycerol 3-phosphate => PGP(a-13:0/a-13:0) + Cytidine monophosphate; catalysed by CDP-diacylglycerol--glycerol-3-phosphate 3-phosphatidyltransferase, mitochondrial (PGS1)

References:
PMID 16678169, PMID 21173190, PMID 22409430, PMID 18238778, PMID 16460752, PMID 24549054, PMID 7772607, PMID 14702039, PMID 17974005